One subsystem of AGORA 1.03 Clostridium sticklandii DSM 519, a genome-scale metabolic model of Clostridium sticklandii DSM 519: 59 reactions and 24 genes.

- ATP + Deoxycytidine <=> ADP + dCMP + H+ in the cytosol. deoxycytidine kinase, no gene assigned.
- ATP + dCMP <=> ADP + dCDP in the cytosol. Cytidylate Kinase (dCMP) (EC 2.7.4.13, 2.7.4.14, 2.7.4.25), encoded by g.1828.peg.501.
- AMP + dCTP <=> ADP + dCDP in the cytosol. adenylate kinase (dCTP), encoded by 499177.3.peg.2164.
- ATP + dCDP <=> ADP + dCTP in the cytosol. Nucleoside-Diphosphate Kinase (ATP:dCDP) (EC 2.7.4.6), no gene assigned.
- AMP + ATP <=> 2 ADP in the cytosol. Adenylate Kinase (EC 2.7.4.3), encoded by 499177.3.peg.2164.
- AMP + GTP <=> ADP + GDP in the cytosol. Adentylate Kinase (GTP) (EC 2.7.4.10, 2.7.4.4), encoded by 499177.3.peg.2164.
- ADPribose + H2O => AMP + 2 H+ + alpha-D-Ribose 5-phosphate in the cytosol. ADPribose Diphosphatase (EC 3.6.1.13), encoded by g.1828.peg.48.
- L-aspartate(1-) + GTP + IMP => N6-(1,2-Dicarboxyethyl)-AMP + GDP + 2 H+ + phosphate in the cytosol. Adenylosuccinate Synthase (EC 6.3.4.4), encoded by 499177.3.peg.2535.
- H2O + adenosine 3,5-bismonophosphate(4-) => AMP + phosphate in the cytosol. 3, 5-Bisphosphate Nucleotidase (EC 3.1.3.7, 3.1.3.97), encoded by unknown gene.
- ATP + Cytidine => ADP + CMP + H+ in the cytosol. ATPcytidine 5-Phosphotransferase (EC 2.7.1.213, 2.7.1.48), encoded by g.1828.peg.426 or g.1828.peg.727.
- Cytidine + GTP => CMP + GDP + H+ in the cytosol. cytidine kinase (GTP) (EC 2.7.1.213, 2.7.1.48), encoded by g.1828.peg.426 or g.1828.peg.727.
- ATP + CMP <=> ADP + CDP in the cytosol. Cytidylate Kinase (CMP) (EC 2.7.4.14, 2.7.4.25), encoded by g.1828.peg.501.
- AMP + CTP <=> ADP + CDP in the cytosol. adenylate kinase (CTP), encoded by 499177.3.peg.2164.
- ATP + CDP <=> ADP + CTP in the cytosol. Nucleoside-Diphosphate Kinase (ATP:CDP) (EC 2.7.4.6), no gene assigned.
- CTP + Reduced thioredoxin => dCTP + H2O + Oxidized thioredoxin in the cytosol. ribonucleoside-triphosphate reductase (CTP) (EC 1.17.4.2), encoded by g.1828.peg.2251.
- ATP + Deoxyuridine => ADP + dUMP + H+ in the cytosol. Deoxyuridine Kinase (ATP:Deoxyuridine) (EC 2.7.1.145, 2.7.1.21), encoded by g.1828.peg.1941.
- dUMP + 5,10-Methylenetetrahydrofolate => 7,8-Dihydrofolate + dTMP in the cytosol. Thymidylate Synthase (EC 2.1.1.45), encoded by g.1828.peg.1118.
- ATP + dTMP => ADP + dTDP in the cytosol. DTMP Kinase (EC 2.7.4.12, 2.7.4.13, 2.7.4.9), encoded by g.1828.peg.1763.
- AMP + dTTP <=> ADP + dTDP in the cytosol. adenylate kinase (dTTP), encoded by 499177.3.peg.2164.
- ATP + dTDP <=> ADP + dTTP in the cytosol. Nucleoside-Diphosphate Kinase (ATP:dTDP) (EC 2.7.4.6), no gene assigned.
- ATP + dUMP <=> ADP + dUDP in the cytosol. ATP:dUMP Phosphotransferase, encoded by g.1828.peg.558.
- AMP + dUTP <=> ADP + dUDP in the cytosol. adenylate kinase (dUTP), encoded by 499177.3.peg.2164.
- ATP + dUDP <=> ADP + dUTP in the cytosol. Nucleoside-Diphosphate Kinase (ATP:dUDP) (EC 2.7.4.6), no gene assigned.
- Deoxyuridine + phosphate <=> 2-Deoxy-D-ribose 1-phosphate + uracil in the cytosol. Deoxyuridine Phosphorylase (EC 2.4.2.1, 2.4.2.2, 2.4.2.3), encoded by g.1828.peg.2284 or g.1828.peg.855.
- H2O + IMP + NAD+ => H+ + NADH + Xanthosine 5-phosphate in the cytosol. IMP Dehydrogenase (EC 1.1.1.205), encoded by 499177.3.peg.298.
- ATP + L-glutamine + H2O + Xanthosine 5-phosphate => AMP + L-glutamate(1-) + GMP + 2 H+ + Diphosphate in the cytosol. GMP Synthase (EC 6.3.5.2), encoded by 499177.3.peg.299.
- ATP + GMP <=> ADP + GDP in the cytosol. Guanylate Kinase (GMP:ATP) (EC 2.7.4.8), encoded by g.1828.peg.558 or g.1828.peg.558.
- dATP + GMP <=> dADP + GDP in the cytosol. guanylate kinase (GMPdATP) (EC 2.7.4.8), encoded by g.1828.peg.558.
- AMP + dATP <=> ADP + dADP in the cytosol. adenylate kinase (dATP), encoded by 499177.3.peg.2164.
- ATP + dADP <=> ADP + dATP in the cytosol. Nucleoside-Diphosphate Kinase (ATP:dADP) (EC 2.7.4.6), no gene assigned.
- ATP + dAMP(2-) <=> ADP + dADP in the cytosol. ATP:AMP Phosphotransferase Ec:2.7.4.11, encoded by g.1828.peg.1158.
- GMP + H2O => Guanosine + phosphate in the cytosol. 5-Nucleotidase (GMP) (EC 3.1.3.5), encoded by g.1828.peg.1552.
- Guanosine + H2O + H+ <=> Ammonium + xanthosine in the cytosol. Guanosine Aminohydrolase (EC 3.5.4.15), encoded by g.1828.peg.2193.
- phosphate + xanthosine <=> alpha-D-Ribose 1-phosphate + Xanthine in the cytosol. Purine-Nucleoside Phosphorylase (Xanthosine) (EC 2.4.2.-, 2.4.2.1), encoded by g.1828.peg.2284 or g.1828.peg.1850.
- Adenosine + phosphate <=> Adenine + alpha-D-Ribose 1-phosphate in the cytosol. Purine-Nucleoside Phosphorylase (Adenosine) (EC 2.4.2.1), encoded by g.1828.peg.2284.
- Adenine + H2O + H+ => Hypoxanthine + Ammonium in the cytosol. adenine deaminase (EC 3.5.4.2), encoded by g.1828.peg.73.
- H2O + Xanthosine 5-phosphate => phosphate + xanthosine in the cytosol. 5-Nucleotidase (XMP) (EC 3.1.3.5), encoded by g.1828.peg.1552.
- ATP + GDP <=> ADP + GTP in the cytosol. Nucleoside-Diphosphate Kinase (ATP:GDP) (EC 2.7.4.6), no gene assigned.
- ATP + UDP <=> ADP + UTP in the cytosol. Nucleoside-Diphosphate Kinase (ATP:UDP) (EC 2.7.4.6), no gene assigned.
- ATP + Ammonium + UTP => ADP + CTP + 2 H+ + phosphate in the cytosol. CTP Synthase (NH3) (EC 6.3.4.2), encoded by g.1828.peg.481.
- Cytidine + UTP => CMP + H+ + UDP in the cytosol. UTPcytidine 5-phosphotransferase, encoded by g.1828.peg.426 or g.1828.peg.727.
- Reduced thioredoxin + UTP => dUTP + H2O + Oxidized thioredoxin in the cytosol. ribonucleoside-triphosphate reductase (UTP) (EC 1.17.4.2), encoded by g.1828.peg.2251.
- AMP + UTP <=> ADP + UDP in the cytosol. Uridine triphosphate:AMP phosphotransferase, encoded by 499177.3.peg.2164.
- dAMP(2-) + H2O => 2-deoxyadenosine + phosphate in the cytosol. 5-Nucleotidase (dAMP) (EC 3.1.3.5, 3.1.3.89), encoded by g.1828.peg.1552.
- AMP + H2O => Adenosine + phosphate in the cytosol. 5-Nucleotidase (AMP) (EC 3.1.3.5), encoded by g.1828.peg.1552.
- Adenosine + ATP => ADP + AMP + H+ in the cytosol. Adenosine Kinase (EC 2.7.1.20, 2.7.1.74), encoded by g.1828.peg.116.
- ATP + Reduced thioredoxin => dATP + H2O + Oxidized thioredoxin in the cytosol. ribonucleoside-triphosphate reductase (ATP) (EC 1.17.4.2), encoded by g.1828.peg.2251.
- GTP + Reduced thioredoxin => dGTP + H2O + Oxidized thioredoxin in the cytosol. ribonucleoside-triphosphate reductase (GTP) (EC 1.17.4.2), encoded by g.1828.peg.2251.
- AMP + dGTP <=> ADP + dGDP in the cytosol. adenylate kinase (dGTP), encoded by 499177.3.peg.2164.
- ATP + dGMP <=> ADP + dGDP in the cytosol. Deoxyguanylate Kinase (dGMP:ATP) (EC 2.7.4.12, 2.7.4.13, 2.7.4.8), encoded by g.1828.peg.558 or g.1828.peg.558.
- ATP + dGDP <=> ADP + dGTP in the cytosol. Nucleoside-Diphosphate Kinase (ATP:dGDP) (EC 2.7.4.6), no gene assigned.
- dGTP + H2O => Deoxyguanosine + triphosphate(5-) in the cytosol. Nucleoside triphosphate tripolyhydrolase (EC 3.1.5.1), encoded by g.1828.peg.2521.
- ATP + Deoxyguanosine => ADP + dGMP + H+ in the cytosol. ATP:Deoxyguanosine 5-Phosphotransferase, no gene assigned.
- dGMP + H2O => Deoxyguanosine + phosphate in the cytosol. 5-Nucleotidase (dGMP) (EC 3.1.3.5, 3.1.3.89), encoded by g.1828.peg.1552.
- AMP + triphosphate(5-) <=> ADP + Diphosphate in the cytosol. adenylate kinase (Inorganic triphosphate) (EC 2.7.4.3), encoded by g.1828.peg.1158.
- ATP + Thymidine => ADP + dTMP + H+ in the cytosol. Thymidine Kinase (ATP:Thymidine) (EC 2.7.1.145, 2.7.1.21), encoded by g.1828.peg.1941.
- ATP + UMP <=> ADP + UDP in the cytosol. UMP Kinase (EC 2.7.4.14, 2.7.4.22, 2.7.4.4), encoded by 499177.3.peg.1691.
- Cytidine + ITP(3-) => CMP + H+ + IDP(3-) in the cytosol. ITPcytidine 5-phosphotransferase, encoded by g.1828.peg.501.
- ATP + IDP(3-) <=> ADP + ITP(3-) in the cytosol. Nucleoside-Diphosphate Kinase (ATP:IDP) (EC 2.7.4.6), no gene assigned.

Genes: g.1828.peg.73, 499177.3.peg.2164, g.1828.peg.1158, g.1828.peg.116, g.1828.peg.48, 499177.3.peg.2535, g.1828.peg.481, g.1828.peg.426, g.1828.peg.727, g.1828.peg.501, g.1828.peg.558, g.1828.peg.1763, g.1828.peg.1941, g.1828.peg.2284, g.1828.peg.855, 499177.3.peg.299, 499177.3.peg.298, g.1828.peg.1552, g.1828.peg.2521, g.1828.peg.1850, g.1828.peg.2251, g.1828.peg.1118, 499177.3.peg.1691, g.1828.peg.2193

Subsystem: Nucleotide interconversion